One subsystem of SRR22360828_bin.6 (ParkinsonLab/Chicken_microbiome), a genome-scale metabolic model of an organism or community that the file does not name: 13 reactions and 2 genes.

1. Adenosine aminohydrolase, EC 3.5.4.4
   H2O + H+ + Adenosine -> NH3 + Inosine  (cytosol)
   Genes: k141_74227_117_854

2. inosine:phosphate alpha-D-ribosyltransferase, EC 2.4.2.1
   Phosphate + Inosine <-> Ribose 1-phosphate + HYXN  (cytosol)
   Genes: k141_74227_33_851

3. Deoxyinosine:orthophosphate ribosyltransferase, EC 2.4.2.1
   Phosphate + Deoxyinosine <-> HYXN + deoxyribose-1-phosphate  (cytosol)
   Genes: k141_74227_33_851

4. Deoxyguanosine:orthophosphate ribosyltransferase, EC 2.4.2.1
   Phosphate + Deoxyguanosine <-> Guanine + deoxyribose-1-phosphate  (cytosol)
   Genes: k141_74227_33_851

5. guanosine:phosphate alpha-D-ribosyltransferase, EC 2.4.2.1
   Phosphate + Guanosine <-> Ribose 1-phosphate + Guanine  (cytosol)
   Genes: k141_74227_33_851

6. Adenosine:phosphate alpha-D-ribosyltransferase, EC 2.4.2.1
   Phosphate + Adenosine <-> Adenine + Ribose 1-phosphate  (cytosol)
   Genes: k141_74227_33_851

7. Deoxyadenosine:orthophosphate ribosyltransferase, EC 2.4.2.1
   Phosphate + Deoxyadenosine <-> Adenine + deoxyribose-1-phosphate  (cytosol)
   Genes: k141_74227_33_851

8. deoxyuridine:orthophosphate 2-deoxy-D-ribosyltransferase, EC 2.4.2.1
   Phosphate + Deoxyuridine <-> deoxyribose-1-phosphate + Uracil  (cytosol)
   Genes: k141_74227_33_851

9. purine-nucleoside:phosphate ribosyltransferase, EC 2.4.2.1
   Phosphate + Nebularine <-> Ribose 1-phosphate + Purine  (cytosol)
   Genes: k141_74227_33_851

10. N-Ribosylnicotinamide:orthophosphate ribosyltransferase, EC 2.4.2.1
   Phosphate + N-Ribosylnicotinamide -> H+ + Ribose 1-phosphate + Nicotinamide  (cytosol)
   Genes: k141_74227_33_851

11. Nicotinate D-ribonucleoside:orthophosphate ribosyltransferase, EC 2.4.2.1
   Phosphate + Nicotinate D-ribonucleoside -> H+ + Ribose 1-phosphate + Niacin  (cytosol)
   Genes: k141_74227_33_851

12. Xanthosine:orthophosphate ribosyltransferase, EC 2.4.2.1
   Phosphate + Xanthosine -> Ribose 1-phosphate + XAN  (cytosol)
   Genes: k141_74227_33_851

13. Deoxyadenosine aminohydrolase, EC 3.5.4.4
   H2O + H+ + Deoxyadenosine -> NH3 + Deoxyinosine  (cytosol)
   Genes: k141_74227_117_854

Subsystem: purine deoxyribonucleosides degradation I